Heme and Siroheme Biosynthesis in Coxiella burnetii RSA 493
Subsystem of Coxiella burnetii RSA 493 SEED model (ModelSEED/ProjectNotebooks), a genome-scale metabolic model of Coxiella burnetii RSA 493. It holds 9 reactions and 8 genes.

1. 5-Aminolevulinate hydro-lyase(adding 5-aminolevulinate and, EC 4.2.1.24
   2 5-Aminolevulinate → 2 H2O + H+ + Porphobilinogen  (cytosol)
   Genes: peg.1352

2. Porphobilinogen ammonia-lyase (polymerizing), EC 2.5.1.61
   H2O + 4 Porphobilinogen → 4 NH3 + Hydroxymethylbilane  (cytosol)
   Genes: peg.1988

3. Hydroxymethylbilane hydro-lyase(cyclizing), EC 4.2.1.75
   Hydroxymethylbilane ⇌ H2O + UroporphyrinogenIII  (cytosol)
   Genes: peg.1991

4. Uroporphyrinogen-III carboxy-lyase, EC 4.1.1.37
   4 H+ + UroporphyrinogenIII ⇌ 4 CO2 + CoproporphyrinogenIII  (cytosol)
   Genes: peg.263

5. Coproporphyrinogen:oxygen oxidoreductase(decarboxylating), EC 1.3.3.3
   O2 + 2 H+ + CoproporphyrinogenIII ⇌ 2 H2O + 2 CO2 + ProtoporphyrinogenIX  (cytosol)
   Genes: peg.1654

6. Uroporphyrinogen I carboxy-lyase, EC 4.1.1.37
   4 H+ + UroporphyrinogenI ⇌ 4 CO2 + CoproporphyrinogenI  (cytosol)
   Genes: peg.263

7. L-glutamate-semialdehyde: NADP+, EC 1.2.1.70
   NADPH + H+ + L-Glutamyl-tRNA-Glu ⇌ NADP + L-Glutamate1-semialdehyde + tRNA-Glu  (cytosol)
   Genes: peg.1885

8. (S)-4-Amino-5-oxopentanoate 4,5-aminomutase, EC 5.4.3.8
   5-Aminolevulinate ⇌ L-Glutamate1-semialdehyde  (cytosol)
   Genes: peg.1803

9. Protoporphyrin ferro-lyase, EC 4.99.1.1
   Protoporphyrin + Fe2+ ⇌ Heme + 2 H+  (cytosol)
   Genes: peg.41

Genes: peg.1352, peg.1991, peg.263, peg.1988, peg.1654, peg.1885, peg.41, peg.1803